Pathway: Chloroalkane and chloroalkene degradation - Brachyspira hyodysenteriae WA1
KEGG pathway bhy00625
Organism: Brachyspira hyodysenteriae WA1 (Prokaryotes > Bacteria > Spirochaetota > Brachyspira)
Projected from a reference pathway through KEGG orthologs, so not all of it need apply to this organism.
Only part of this genome's gene assignments is listed here.
Class: Metabolism > Xenobiotics biodegradation and metabolism

## Reactions
  Chloroacetaldehyde => Chloroacetic acid. Chloroacetaldehyde + NAD+ + H2O <=> Chloroacetic acid + NADH + H+ (R05286, EC 1.2.1.3). Catalysed by aldehyde dehydrogenase (NAD+): ywdH (BHWA1_00568).
  trans-3-Chloroallyl aldehyde => trans-3-Chloroacrylic acid. trans-3-Chloroallyl aldehyde + H2O <=> trans-3-Chloroacrylic acid + 2 H+ (R05237, EC 1.2.1.3). Catalysed by aldehyde dehydrogenase (NAD+): ywdH.
  cis-3-Chloroallyl aldehyde => cis-3-Chloroacrylic acid. cis-3-Chloroallyl aldehyde + H2O <=> cis-3-Chloroacrylic acid + 2 H+ (R05238, EC 1.2.1.3). Catalysed by aldehyde dehydrogenase (NAD+): ywdH.
